Pathway: Amino sugar and nucleotide sugar metabolism - Actinoplanes sp. L3-i22
KEGG pathway actl00520
Organism: Actinoplanes sp. L3-i22 (Prokaryotes > Bacteria > Actinomycetota > Actinoplanes)
Genes are placed on KEGG's reference pathway by orthology. The organism may not use every step.
Only part of this genome's gene assignments is listed here.
Class: Metabolism > Glycan biosynthesis and metabolism

UDP-MurNAc biosynthesis, Fru-6P => UDP-MurNAc (module M00995, complete in this genome)
(1) D-Fructose 6-phosphate => D-Glucosamine 6-phosphate. L-Glutamine + D-Fructose 6-phosphate <=> L-Glutamate + D-Glucosamine 6-phosphate (R00768, EC 2.6.1.16). Catalysed by glutamine---fructose-6-phosphate transaminase (isomerizing): glmS (L3i22_006870), L3i22_093260, L3i22_098890.
(2) D-Glucosamine 6-phosphate <=> alpha-D-Glucosamine 1-phosphate. alpha-D-Glucosamine 1-phosphate <=> D-Glucosamine 6-phosphate (R02060, EC 5.4.2.10). Catalysed by phosphoglucosamine mutase: glmM (L3i22_006840).
(3) alpha-D-Glucosamine 1-phosphate => N-Acetyl-alpha-D-glucosamine 1-phosphate. Acetyl-CoA + alpha-D-Glucosamine 1-phosphate <=> CoA + N-Acetyl-alpha-D-glucosamine 1-phosphate (R05332, EC 2.3.1.157). Catalysed by bifunctional UDP-N-acetylglucosamine pyrophosphorylase / glucosamine-1-phosphate N-acetyltransferase: glmU (L3i22_101230).
(4) N-Acetyl-alpha-D-glucosamine 1-phosphate => UDP-N-acetyl-alpha-D-glucosamine. UTP + N-Acetyl-alpha-D-glucosamine 1-phosphate <=> Diphosphate + UDP-N-acetyl-alpha-D-glucosamine (R00416, EC 2.7.7.23). Catalysed by bifunctional UDP-N-acetylglucosamine pyrophosphorylase / glucosamine-1-phosphate N-acetyltransferase: glmU.
(5) UDP-N-acetyl-alpha-D-glucosamine => UDP-N-acetyl-3-(1-carboxyvinyl)-D-glucosamine. Phosphoenolpyruvate + UDP-N-acetyl-alpha-D-glucosamine <=> UDP-N-acetyl-3-(1-carboxyvinyl)-D-glucosamine + Orthophosphate (R00660, EC 2.5.1.7). Catalysed by UDP-N-acetylglucosamine 1-carboxyvinyltransferase: murA (L3i22_015790), murA (L3i22_097630).
(6) UDP-N-acetyl-3-(1-carboxyvinyl)-D-glucosamine => UDP-N-acetylmuramate. UDP-N-acetylmuramate + NAD+ <=> UDP-N-acetyl-3-(1-carboxyvinyl)-D-glucosamine + NADH + H+ (R03191, EC 1.3.1.98). Catalysed by UDP-N-acetylmuramate dehydrogenase: murB (L3i22_102700). Alternatively: UDP-N-acetylmuramate + NADP+ <=> UDP-N-acetyl-3-(1-carboxyvinyl)-D-glucosamine + NADPH + H+ (R03192, EC 1.3.1.98). Catalysed by UDP-N-acetylmuramate dehydrogenase: murB.

UDP-Glc biosynthesis, Glc => UDP-Glc (module M00549, complete in this genome)
(1) alpha-D-Glucose => alpha-D-Glucose 6-phosphate. ATP + alpha-D-Glucose <=> ADP + alpha-D-Glucose 6-phosphate (R01786, EC 2.7.1.2). Catalysed by glucokinase: glkA (L3i22_016200), L3i22_049490, L3i22_073650, L3i22_103330. Alternatively: Polyphosphate + alpha-D-Glucose <=> Polyphosphate + alpha-D-Glucose 6-phosphate (R02189, EC 2.7.1.63). Catalysed by polyphosphate glucokinase: L3i22_076280, L3i22_093590.
(2) alpha-D-Glucose 6-phosphate <=> D-Glucose 1-phosphate. D-Glucose 1-phosphate <=> alpha-D-Glucose 6-phosphate (R00959, EC 5.4.2.2). Catalysed by phosphoglucomutase: L3i22_030900.
(3) D-Glucose 1-phosphate <=> UDP-glucose. UTP + D-Glucose 1-phosphate <=> Diphosphate + UDP-glucose (R00289, EC 2.7.7.9). Catalysed by UTP--glucose-1-phosphate uridylyltransferase: L3i22_101430.

GDP-Man biosynthesis, Fru-6P => GDP-Man (module M01000, complete in this genome)
(1) D-Fructose 6-phosphate <=> D-Mannose 6-phosphate. D-Mannose 6-phosphate <=> D-Fructose 6-phosphate (R00772, EC 5.3.1.8). Catalysed by mannose-6-phosphate isomerase: L3i22_009230; glucose/mannose-6-phosphate isomerase: L3i22_009210.
(2) D-Mannose 6-phosphate <=> D-Mannose 1-phosphate (R01818, EC 5.4.2.8). Catalysed by phosphomannomutase: manB (L3i22_009190), L3i22_100730.
(3) D-Mannose 1-phosphate <=> GDP-mannose. GTP + D-Mannose 1-phosphate <=> Diphosphate + GDP-mannose (R00885, EC 2.7.7.13). Catalysed by mannose-1-phosphate guanylyltransferase: L3i22_009030.

UDP-Gal biosynthesis, Gal => UDP-Gal (module M00554, complete in this genome)
(1) alpha-D-Galactose => alpha-D-Galactose 1-phosphate. ATP + alpha-D-Galactose <=> ADP + alpha-D-Galactose 1-phosphate (R01092, EC 2.7.1.6). Catalysed by galactokinase: galK (L3i22_101140).
(2) alpha-D-Galactose 1-phosphate <=> UDP-alpha-D-galactose. UDP-glucose + alpha-D-Galactose 1-phosphate <=> D-Glucose 1-phosphate + UDP-alpha-D-galactose (R00955, EC 2.7.7.12). Catalysed by UDPglucose--hexose-1-phosphate uridylyltransferase: galT (L3i22_007550).

UDP-Xyl/L-Ara biosynthesis, UDP-Glc => UDP-Xyl => UDP-L-Ala (module M00997, partly present)
(1) UDP-glucose => UDP-glucuronate. UDP-glucose + H2O + 2 NAD+ <=> UDP-glucuronate + 2 NADH + 2 H+ (R00286, EC 1.1.1.22). Catalysed by UDPglucose 6-dehydrogenase: L3i22_028130, L3i22_069840.
(2) UDP-glucuronate => UDP-D-xylose. UDP-glucuronate <=> UDP-D-xylose + CO2 (R01384, EC 4.1.1.35). Catalysed by UDP-glucuronate decarboxylase: L3i22_038470.
(3) UDP-D-xylose <=> UDP-L-arabinose. Reaction R01473.

Further reactions
* N-Acetylmuramic acid alpha-1-phosphate => UDP-N-acetylmuramate. N-Acetylmuramic acid alpha-1-phosphate + UTP <=> UDP-N-acetylmuramate + Diphosphate (R11025, EC 2.7.7.99). Catalysed by N-acetyl-alpha-D-muramate 1-phosphate uridylyltransferase: L3i22_016010.
* UDP-glucose <=> UDP-alpha-D-galactose (R00291, EC 5.1.3.2). Catalysed by UDP-glucose 4-epimerase: wcaG (L3i22_004300), L3i22_069500, L3i22_101130, L3i22_102020, galE_exoB (L3i22_105680).
* UDP-N-acetyl-alpha-D-glucosamine <=> UDP-N-acetyl-D-mannosamine (R00420, EC 5.1.3.14). Catalysed by UDP-N-acetylglucosamine 2-epimerase (non-hydrolysing): L3i22_071060, wecB (L3i22_104910).
* Chitin => N-Acetyl-D-glucosamine. Chitin + H2O <=> N-Acetyl-D-glucosamine + Chitin (R01206, EC 3.2.1.14). Catalysed by chitinase: L3i22_003990, L3i22_005140, L3i22_014810, L3i22_016390, L3i22_037700, L3i22_059400, L3i22_085660, L3i22_105880.
* N-Acetyl-D-mannosamine 6-phosphate <=> N-Acetyl-D-glucosamine 6-phosphate. N-Acetyl-D-glucosamine 6-phosphate <=> N-Acetyl-D-mannosamine 6-phosphate (R02087, EC 5.1.3.9). Catalysed by N-acylglucosamine-6-phosphate 2-epimerase: nanE (L3i22_049500).
* N-Acetyl-D-glucosamine 6-phosphate => D-Glucosamine 6-phosphate. N-Acetyl-D-glucosamine 6-phosphate + H2O <=> D-Glucosamine 6-phosphate + Acetate (R02059, EC 3.5.1.25). Catalysed by N-acetylglucosamine-6-phosphate deacetylase: nagA (L3i22_103340).
* Chitosan => D-Glucosaminide. Chitosan + H2O <=> D-Glucosaminide + Chitosan (R02833, EC 3.2.1.132). Catalysed by chitosanase: L3i22_022870, L3i22_099040.
* Chitin => Chitobiose. Chitin + H2O <=> Chitobiose + Chitin (R02334, EC 3.2.1.14). Catalysed by chitinase: L3i22_003990, L3i22_005140, L3i22_014810, L3i22_016390, L3i22_037700, L3i22_059400, L3i22_085660, L3i22_105880.
* Chitobiose => N-Acetyl-D-glucosamine. Chitobiose + H2O <=> 2 N-Acetyl-D-glucosamine (R00022, EC 3.2.1.52). Catalysed by beta-N-acetylhexosaminidase: L3i22_014540, L3i22_036200, L3i22_088490, L3i22_097350; hexosaminidase: L3i22_011280, L3i22_046860, L3i22_087840, L3i22_104600.
* N-Acetylmuramic acid 6-phosphate <=> N-Acetyl-D-glucosamine 6-phosphate. (R)-Lactate + N-Acetyl-D-glucosamine 6-phosphate <=> N-Acetylmuramic acid 6-phosphate + H2O (R08555, EC 4.2.1.126). Catalysed by N-acetylmuramic acid 6-phosphate etherase: murQ (L3i22_036160).
* alpha-D-Glucose 6-phosphate <=> beta-D-Fructose 6-phosphate (R02740, EC 5.3.1.9). Catalysed by glucose-6-phosphate isomerase: pgi (L3i22_029590); glucose/mannose-6-phosphate isomerase: L3i22_009210.
* alpha-D-Glucose 6-phosphate <=> D-Fructose 6-phosphate (R13199, EC 5.3.1.9). Catalysed by glucose-6-phosphate isomerase: pgi; glucose/mannose-6-phosphate isomerase: L3i22_009210.
* D-Glucose 1-phosphate <=> ADP-glucose. ATP + D-Glucose 1-phosphate <=> Diphosphate + ADP-glucose (R00948, EC 2.7.7.27). Catalysed by glucose-1-phosphate adenylyltransferase: glgC (L3i22_073490).
* D-Glucose 1-phosphate => dTDP-glucose. dTTP + D-Glucose 1-phosphate <=> Diphosphate + dTDP-glucose (R02328, EC 2.7.7.24). Catalysed by glucose-1-phosphate thymidylyltransferase: L3i22_069870.
* 1,4-beta-D-Xylan => D-Xylose. D-Xylose + 1,4-beta-D-Xylan <=> 1,4-beta-D-Xylan + H2O (R01433, EC 3.2.1.37). Catalysed by xylan 1,4-beta-xylosidase: L3i22_049640, L3i22_067880, L3i22_081340.
* Arabinan => L-Arabinose. Arabinan + H2O <=> Arabinan + L-Arabinose (R01762, EC 3.2.1.55). Catalysed by alpha-L-arabinofuranosidase: L3i22_049630, L3i22_093290; arabinoxylan arabinofuranohydrolase: L3i22_049690; non-reducing end alpha-L-arabinofuranosidase: L3i22_033330, L3i22_035810, abfA (L3i22_036580), L3i22_040590.
* D-Fructose => D-Fructose 6-phosphate. ATP + D-Fructose <=> ADP + D-Fructose 6-phosphate (R00760, EC 2.7.1.4). Catalysed by fructokinase: L3i22_018740.

Modules complete in this genome
* UDP-Glc biosynthesis, Glc => UDP-Glc (M00549)
* UDP-Gal biosynthesis, Gal => UDP-Gal (M00554)
* UDP-GlcNAc biosynthesis, prokaryotes, Fru-6P => UDP-GlcNAc (M00909)
* UDP-MurNAc biosynthesis, Fru-6P => UDP-MurNAc (M00995)
* GDP-Man biosynthesis, Fru-6P => GDP-Man (M01000)
